Path2Models BMID000000141520: Reactions with no subsystem (part 1 of 5)
Organism: Moraxella catarrhalis (strain RH4)
640 reactions and 408 genes.

1. Cystathionine L-homocysteine-lyase (deaminating), EC 4.4.1.8
   H2O + cystathionine <=> homocysteine zwitterion + NH4(+) + pyruvate  (intracellular)
   Genes: MCR_0048
   KEGG R01285

2. MNXR20390_i, EC 2.1.2.10
   a [glycine-cleavage complex H protein] N6-aminomethyldihydrolipoyl-L-lysine + (6S)-5,6,7,8-tetrahydrofolate <=> a [glycine-cleavage complex H protein] N6-dihydrolipoyl-L-lysine + NH4(+) + (6R)-5,10-methylenetetrahydrofolate  (intracellular)
   Genes: MetaCyc_GHBK_214_MONOMER or MetaCyc_GHBK_1306_MONOMER

3. MNXR23378_i, EC 1.8.1.4
   H(+) + NADH(2-) + a [glycine-cleavage complex H protein] N6-lipoyl-L-lysine <=> a [glycine-cleavage complex H protein] N6-dihydrolipoyl-L-lysine + NAD(+)  (intracellular)

4. 2-Propyn-1-al:NAD+ oxidoreductase, EC 1.2.1.3
   H2O + prop-2-ynal + NAD(+) <=> 2 H(+) + NADH(2-) + propynoate  (intracellular)
   Genes: MCR_0557
   KEGG R02940

5. pyruvate:NAD+ 2-oxidoreductase (CoA-acetylating), EC 1.2.1.-, 1.2.1.51, 1.2.4.1, 1.8.1.4, 2.3.1.12
   CoA + pyruvate + NAD(+) <=> NADH(2-) + CO(2) + acetyl-CoA(4-)  (intracellular)
   Genes: MCR_0073 or MCR_0892 or MCR_0893 or MetaCyc_GHBK_915_MONOMER
   KEGG R00209

6. Acetyl-CoA:carbon-dioxide ligase (ADP-forming), EC 6.4.1.2
   acetyl-CoA(4-) + Carboxybiotin-carboxyl-carrier protein <=> malonyl-CoA(5-) + Holo-[carboxylase]  (intracellular)
   Genes: MCR_0840 or MCR_0841 or MCR_1424 or MCR_1612
   KEGG R04386

7. biotin-carboxyl-carrier-protein:carbon-dioxide ligase (ADP-forming), EC 6.3.4.14
   ATP + bicarbonate + Holo-[carboxylase] <=> Carboxybiotin-carboxyl-carrier protein + ADP + phosphate  (intracellular)
   Genes: MCR_0840 or MCR_0841 or MCR_1424 or MCR_1612
   KEGG R04385

8. MNXR61995_i, EC 2.3.1.16
   CoA + 3-oxo-fatty acyl-CoA(4-) <=> acetyl-CoA(4-) + a 2,3,4-saturated fatty acyl CoA  (intracellular)
   Genes: MetaCyc_GHBK_94_MONOMER or MetaCyc_GHBK_475_MONOMER

9. MNXR61857_i, EC 1.3.8.-
   an oxidized electron-transfer flavoprotein + a 2,3,4-saturated fatty acyl CoA <=> a reduced electron-transfer flavoprotein + a trans-2-enoyl-CoA  (intracellular)
   Genes: MetaCyc_GHBK_44_MONOMER or MetaCyc_GHBK_235_MONOMER

10. MNXR63112_i, EC 1.3.8.7
   an oxidized electron-transfer flavoprotein + decanoyl-CoA <=> a reduced electron-transfer flavoprotein + trans-dec-2-enoyl-CoA  (intracellular)
   Genes: MetaCyc_GHBK_44_MONOMER or MetaCyc_GHBK_235_MONOMER

11. MNXR62459_i, EC 1.3.8.7
   an oxidized electron-transfer flavoprotein + a medium-chain 2,3,4-saturated fatty acyl CoA <=> a reduced electron-transfer flavoprotein + a medium-chain trans-2,3-dehydroacyl-CoA  (intracellular)
   Genes: MetaCyc_GHBK_44_MONOMER or MetaCyc_GHBK_235_MONOMER

12. MNXR36760_i, EC 1.3.8.5
   an oxidized electron-transfer flavoprotein + 2-methylbutanoyl-CoA <=> a reduced electron-transfer flavoprotein + 2-methylbut-2-enoyl-CoA  (intracellular)

13. MNXR20413_i, EC 1.3.8.-
   an oxidized electron-transfer flavoprotein + glutaryl-CoA(5-) <=> a reduced electron-transfer flavoprotein + trans-glutaconyl-CoA  (intracellular)

14. MNXR20180_i, EC 1.3.8.1
   crotonoyl-CoA(4-) + a reduced electron-transfer flavoprotein <=> an oxidized electron-transfer flavoprotein + butanoyl-CoA  (intracellular)

15. MNXR61470_i, EC 1.5.5.1
   a reduced electron-transfer flavoprotein + L-glutamine residue <=> an ubiquinol + an oxidized electron-transfer flavoprotein  (intracellular)
   Genes: MetaCyc_GHBK_194_MONOMER

16. MNXR63906_i, EC 1.10.3.-
   4 H(+) + 2 H2O + 2 L-glutamine residue <=> 4 H(+) + 2 an ubiquinol + dioxygen  (intracellular)
   Genes: MetaCyc_GHBK_570_MONOMER or MetaCyc_GHBK_571_MONOMER

17. MNXR63948_i, EC 1.3.5.2, 1.3.99.11
   (S)-dihydroorotate + L-glutamine residue <=> an ubiquinol + orotate  (intracellular)
   Genes: MetaCyc_GHBK_946_MONOMER

18. MNXR62587_i, EC 1.10.3.10, 1.10.3.11
   5 H(+) + 2 H2O + 2 L-glutamine residue <=> 5 H(+) + 2 an ubiquinol + dioxygen  (intracellular)
   Genes: MetaCyc_GHBK_570_MONOMER or MetaCyc_GHBK_571_MONOMER

19. MNXR64189_i, EC 1.3.5.1
   succinate(2-) + L-glutamine residue <=> an ubiquinol + fumarate(2-)  (intracellular)
   Genes: MetaCyc_GHBK_71_MONOMER

20. MNXR21696_i, EC 2.1.1.64
   H(+) + an ubiquinol + S-adenosyl-L-homocysteine <=> S-adenosyl-L-methionine + a demethylated ubiquinol  (intracellular)
   Genes: MetaCyc_GHBK_1881_MONOMER

21. MNXR24120_i, EC 2.4.99.17
   2 H(+) + an epoxyqueuosine34 in tRNA + adenine + L-methionine zwitterion <=> a 7-aminomethyl-7-deazaguanosine34 in tRNA + S-adenosyl-L-methionine  (intracellular)
   Genes: MetaCyc_GHBK_1317_MONOMER

22. MNXR63854_i, EC 2.4.2.29
   7-ammoniomethyl-7-deazaguanine + a guanine34 in tRNA <=> a 7-aminomethyl-7-deazaguanosine34 in tRNA + guanine  (intracellular)
   Genes: MetaCyc_GHBK_1318_MONOMER

23. MNXR62085_i, EC 2.4.2.29
   H(+) + queuine + a guanine34 in tRNA <=> guanine + queuosine at position 34 of a tRNA  (intracellular)
   Genes: MetaCyc_GHBK_1318_MONOMER

24. MNXR49556_i
   an epoxyqueuosine34 in tRNA <=> queuosine at position 34 of a tRNA  (intracellular)

25. MNXR24172_i, EC 3.2.2.1
   H2O + guanosine <=> aldehydo-D-ribose + guanine  (intracellular)

26. MNXR6175_i, EC 3.2.2.3
   H2O + uridine <=> uracil + aldehydo-D-ribose  (intracellular)

27. MNXR24255_i
   beta-D-ribose <=> aldehydo-D-ribose  (intracellular)

28. MNXR20082_i, EC 3.2.2.7
   H2O + adenosine <=> adenine + aldehydo-D-ribose  (intracellular)

29. MNXR5507_i, EC 3.2.2.-
   H2O + cytidine <=> aldehydo-D-ribose + cytosine  (intracellular)

30. MNXR21191_i, EC 3.2.2.28
   uracil + a DNA containing abasic site <=> a DNA containing a mismatch + H2O  (intracellular)
   Genes: MetaCyc_GHBK_951_MONOMER

31. MNXR21192_i, EC 3.2.2.29
   thymine + a DNA containing abasic site <=> a DNA containing a mismatch + H2O  (intracellular)
   Genes: MetaCyc_GHBK_951_MONOMER

32. MNXR24137_i, EC 3.2.2.27
   uracil + an AP(apurinic or apyrimidinic) site created by glycosylic bond cleavage <=> a DNA with uracil  (intracellular)
   Genes: MetaCyc_GHBK_888_MONOMER

33. MNXR19339_i, EC 2.1.1.100
   S-adenosyl-L-homocysteine + a protein c-terminal s-farnesyl-l-cysteine methyl ester <=> S-adenosyl-L-methionine + a protein c-terminal S-farnesyl-L-cysteine  (intracellular)
   Genes: MetaCyc_GHBK_1146_MONOMER

34. MNXR62447_i, EC 3.4.24.84
   a peptide + a protein c-terminal S-farnesyl-L-cysteine <=> a protein S-farnesyl-L-cysteine  (intracellular)
   Genes: MetaCyc_GHBK_701_MONOMER

35. MNXR56999_i, EC 2.1.1.34
   H(+) + a 2'-O-methylguanosine18 in tRNA + S-adenosyl-L-homocysteine <=> S-adenosyl-L-methionine + a guanosine18 in tRNA  (intracellular)
   Genes: MetaCyc_GHBK_22_MONOMER or MetaCyc_GHBK_1016_MONOMER

36. MNXR57578_i, EC 4.1.99.19
   2 H(+) + 2-iminoacetate + 5'-deoxyadenosine + L-methionine zwitterion + 4-methylphenol + an oxidized electron acceptor <=> S-adenosyl-L-methionine + AH2 + L-tyrosine zwitterion  (intracellular)

37. succinate:acceptor oxidoreductase, EC 1.3.99.1
   AH2 + fumarate(2-) <=> succinate(2-) + an oxidized electron acceptor  (intracellular)
   Genes: MCR_0066 or MCR_0067 or MCR_0068 or MCR_0069 or MetaCyc_GHBK_68_MONOMER or MetaCyc_GHBK_69_MONOMER or MetaCyc_GHBK_70_MONOMER or MetaCyc_GHBK_71_MONOMER
   KEGG R00412

38. MNXR63289_i
   H(+) + 2-acetyllactate + an oxidized electron acceptor <=> CO(2) + butane-2,3-dione + AH2  (intracellular)

39. MNXR62055_i, EC 1.14.-.-
   H2O + 3-demethylubiquinol-8 + an oxidized electron acceptor <=> 5-methoxy-2-methyl-3-octaprenylhydroquinone + AH2 + dioxygen  (intracellular)
   Genes: MetaCyc_GHBK_1112_MONOMER

40. MNXR36762_i, EC 2.1.1.201
   H(+) + 5-methoxy-2-methyl-3-octaprenylhydroquinone + S-adenosyl-L-homocysteine <=> S-adenosyl-L-methionine + 6-methoxy-2-octaprenylhydroquinone  (intracellular)
   Genes: MetaCyc_GHBK_654_MONOMER

41. MNXR36761_i, EC 1.14.13.-
   H2O + NADP(+) + 6-methoxy-2-octaprenylhydroquinone <=> H(+) + 2-methoxy-6-(all-trans-octaprenyl)phenol + dioxygen + NADPH  (intracellular)
   Genes: MetaCyc_GHBK_1286_MONOMER

42. R09996
   dioxygen + dinitrogen <=> 2 nitric oxide  (intracellular)
   KEGG R09996

43. MNXR62051_i, EC 1.7.2.1
   H2O + nitric oxide + ferricytochrome c <=> 2 H(+) + nitrite + a reduced c-type cytochrome  (intracellular)
   Genes: MetaCyc_GHBK_137_MONOMER

44. MNXR61920_i, EC 1.1.2.4
   2 H(+) + 2 a reduced c-type cytochrome + pyruvate <=> 2 ferricytochrome c + (R)-lactate  (intracellular)
   Genes: MetaCyc_GHBK_329_MONOMER or MetaCyc_GHBK_496_MONOMER

45. MNXR63084_i
   a reduced c-type cytochrome + an oxidized cytochrome c554 <=> a reduced cytochrome c554 + ferricytochrome c  (intracellular)

46. MNXR61999_i, EC 1.1.2.3
   (S)-lactate + 2 ferricytochrome c <=> 2 a reduced c-type cytochrome + pyruvate  (intracellular)
   Genes: MetaCyc_GHBK_845_MONOMER

47. MNXR61914_i, EC 1.9.3.1
   2 H2O + 4 ferricytochrome c <=> 4 a reduced c-type cytochrome + dioxygen  (intracellular)
   Genes: MetaCyc_GHBK_1350_MONOMER or MetaCyc_GHBK_1351_MONOMER or MetaCyc_GHBK_1352_MONOMER or MetaCyc_GHBK_1353_MONOMER or MetaCyc_GHBK_1427_MONOMER or MetaCyc_GHBK_1468_MONOMER

48. MNXR62050_i, EC 1.7.2.5
   H2O + 2 ferricytochrome c + dinitrogen oxide <=> 2 H(+) + 2 a reduced c-type cytochrome + 2 nitric oxide  (intracellular)
   Genes: MetaCyc_GHBK_133_MONOMER

49. MNXR63083_i, EC 1.7.2.-
   3 H(+) + a reduced c-type cytochrome + nitric oxide <=> ferricytochrome c + hydroxylamine  (intracellular)

50. MNXR62554_i, EC 1.7.2.4
   H2O + 2 ferricytochrome c + dinitrogen <=> 2 H(+) + 2 a reduced c-type cytochrome + dinitrogen oxide  (intracellular)

51. MNXR61976_i, EC 1.7.2.-
   H2O + 2 ferricytochrome c + hydroxylamine <=> 5 H(+) + nitrite + 2 a reduced c-type cytochrome  (intracellular)

52. MNXR61449_i, EC 1.10.2.2
   2 a reduced c-type cytochrome + L-glutamine residue <=> an ubiquinol + 2 ferricytochrome c  (intracellular)
   Genes: MetaCyc_GHBK_1386_MONOMER or MetaCyc_GHBK_1387_MONOMER or MetaCyc_GHBK_1388_MONOMER

53. MNXR63940_i, EC 1.7.99.4
   nitrite + H2O + L-glutamine residue <=> an ubiquinol + nitrate  (intracellular)
   Genes: MetaCyc_GHBK_770_MONOMER or MetaCyc_GHBK_771_MONOMER or MetaCyc_GHBK_772_MONOMER or MetaCyc_GHBK_773_MONOMER

54. MNXR63900_i, EC 1.1.5.3
   L-glutamine residue + sn-glycerol 3-phosphate(2-) <=> an ubiquinol + glycerone phosphate  (intracellular)

55. MNXR62045_i, EC 1.6.5.3
   5 H(+) + NADH(2-) + L-glutamine residue <=> 4 H(+) + an ubiquinol + NAD(+)  (intracellular)
   Genes: MetaCyc_GHBK_1502_MONOMER or MetaCyc_GHBK_1503_MONOMER

56. 2-Oxoglutarate dehydrogenase complex, EC 1.2.1.52, 1.2.4.2, 1.8.1.4, 2.3.1.61
   CoA + 2-oxoglutarate + NAD(+) <=> NADH(2-) + CO(2) + succinyl-CoA(5-)  (intracellular)
   Genes: MCR_0071 or MCR_0072 or MCR_0073
   KEGG R08549

57. 2-oxoglutarate:[dihydrolipoyllysine-residue succinyltransferase]-lipoyllysine 2-oxidoreductase (decarboxylating, acceptor-succinylating), EC 1.2.4.2
   2 H(+) + 2-oxoglutarate + Enzyme N6-(lipoyl)lysine <=> CO(2) + [Dihydrolipoyllysine-residue succinyltransferase] S-succinyldihydrolipoyllysine  (intracellular)
   Genes: MCR_0071 or MCR_0072 or MCR_0073
   KEGG R01700

58. RXN-13158.c, EC 1.1.1.85
   NAD(+) + (2R,3S)-3-isopropylmalate(2-) <=> NADH(2-) + CO(2) + 4-methyl-2-oxopentanoate  (intracellular)
   Genes: MCR_1022 or MetaCyc_GHBK_1046_MONOMER
   KEGG R10052

59. MNXR62608_i, EC 4.1.1.32
   CO(2) + phosphoenolpyruvate + IDP <=> ITP(3-) + oxaloacetate  (intracellular)
   Genes: MetaCyc_GHBK_1025_MONOMER

60. citrate oxaloacetate-lyase (forming acetate from the pro-S carboxymethyl group of citrate), EC 4.1.3.6
   citrate <=> acetate + oxaloacetate  (intracellular)
   Genes: MCR_0407 or MCR_0064 or MetaCyc_GHBK_422_MONOMER
   KEGG R00362

61. O3-acetyl-L-serine:thiosulfate 2-amino-2-carboxyethyltransferase (reducing, L-cysteine-forming), EC 2.5.1.47, 2.5.1.49, 4.2.99.8
   H(+) + thioredoxin + trioxidosulfanidosulfate(1-) + O-acetyl-L-serine zwitterion <=> thioredoxin disulfide + acetate + L-cysteine zwitterion + HSO(3)(-)  (intracellular)
   Genes: MCR_0154 or MCR_1839
   KEGG R04859

62. MNXR20224_i, EC 6.2.1.22
   acetate + ATP + a [citrate-lyase] (thiol form) <=> diphosphate(3-) + AMP + a [citrate-lyase] (acetyl form)  (intracellular)

63. MNXR19391_i, EC 2.3.1.49
   S-acetylphosphopantotheine(2-) + a [citrate-lyase] (thiol form) <=> D-pantetheine 4'-phosphate + a [citrate-lyase] (acetyl form)  (intracellular)

64. MNXR20227_i, EC 3.1.2.16
   6 H2O + a [citrate-lyase] (acetyl form) <=> 6 acetate + a [citrate-lyase] (thiol form)  (intracellular)

65. MNXR20229_i, EC 2.8.3.10
   citrate + a [citrate-lyase] (acetyl form) <=> a [citrate-lyase] (citryl form) + acetate  (intracellular)
   Genes: MetaCyc_GHBK_422_MONOMER

66. MNXR20228_i, EC 4.1.3.34
   oxaloacetate + a [citrate-lyase] (acetyl form) <=> a [citrate-lyase] (citryl form)  (intracellular)
   Genes: MetaCyc_GHBK_422_MONOMER

67. O3-Acetyl-L-serine acetate-lyase (adding hydrogen sulfide), EC 2.5.1.47
   2 H(+) + acetate + L-selenocysteine zwitterion <=> H(+) + O-acetyl-L-serine zwitterion + hydrogen selenide  (intracellular)
   Genes: MetaCyc_GHBK_156_MONOMER or MetaCyc_GHBK_1896_MONOMER
   KEGG R03601

68. MNXR62703_i
   H(+) + NADPH + glutathioselenol(1-) <=> NADP(+) + glutathione + hydrogen selenide  (intracellular)

69. MNXR20655_i, EC 1.8.4.-
   2 glutathione + an oxidized glutaredoxin <=> glutathione disulfide(2-) + a reduced glutaredoxin  (intracellular)

70. MNXR24028_i, EC 1.20.4.1
   H2O + arsenite(1-) + an oxidized glutaredoxin <=> a reduced glutaredoxin + arsenate(2-)  (intracellular)
   Genes: MetaCyc_GHBK_1293_MONOMER

71. MNXR62674_i, EC 1.8.4.9
   3 H(+) + selenous acid + AMP + glutathione disulfide(2-) <=> 2 H(+) + adenosine 5'-phosphoselenate + 2 glutathione  (intracellular)

72. S-(2-Hydroxyacyl)glutathione hydrolase, EC 3.1.2.6
   H2O + S-(2-hydroxyacyl)glutathione <=> glutathione + 2-hydroxy carboxylate  (intracellular)
   Genes: MetaCyc_GHBK_1229_MONOMER
   KEGG R04090

73. MNXR62701_i
   H(+) + NADPH + selenodiglutathione(2-) <=> H(+) + NADP(+) + glutathione + glutathioselenol(1-)  (intracellular)

74. MNXR61974_i, EC 2.5.1.18
   H(+) + 2,4-dinitrophenyl-S-glutathione + Cl(-) <=> 1-chloro-2,4-dinitrobenzene + glutathione  (intracellular)
   Genes: MetaCyc_GHBK_917_MONOMER or MetaCyc_GHBK_1080_MONOMER or MetaCyc_GHBK_1389_MONOMER

75. MNXR63158_i, EC 2.5.1.18
   glutathione + 4-hydroxynon-2-enal <=> 4-hydroxy-2-nonenal-glutathione conjugate  (intracellular)
   Genes: MetaCyc_GHBK_917_MONOMER or MetaCyc_GHBK_1080_MONOMER or MetaCyc_GHBK_1389_MONOMER

76. MNXR20437_i, EC 2.5.1.18
   glutathione + RX <=> HX + a glutathione-toxin conjugate  (intracellular)
   Genes: MetaCyc_GHBK_917_MONOMER or MetaCyc_GHBK_1080_MONOMER or MetaCyc_GHBK_1389_MONOMER

77. MNXR20331_i, EC 1.3.1.10
   H(+) + a trans-2-enoyl-[acyl-carrier protein] + NADPH <=> NADP(+) + a 2,3,4-saturated fatty acyl-[acp]  (intracellular)

78. MNXR63931_i, EC 2.3.1.51
   a 1,2-diacylglycerol-3-phosphate + holo-[acyl-carrier protein] <=> 1-acyl-sn-glycerol 3-phosphate + a 2,3,4-saturated fatty acyl-[acp]  (intracellular)
   Genes: MetaCyc_GHBK_454_MONOMER or MetaCyc_GHBK_1639_MONOMER

79. acyl-ACP:1-acyl-sn-glycerol-3-phosphate 2-O-acyltransferase, EC 2.3.1.51
   a 1,2-diacylglycerol-3-phosphate + holo-[acyl-carrier protein] <=> 1-acyl-sn-glycerol 3-phosphate + acyl-[acyl-carrier protein]  (intracellular)
   Genes: MetaCyc_GHBK_454_MONOMER or MetaCyc_GHBK_1639_MONOMER
   KEGG R09381

80. acyl-ACP:sn-glycerol-3-phosphate 1-O-acyltransferase, EC 2.3.1.15
   sn-glycerol 3-phosphate(2-) + acyl-[acyl-carrier protein] <=> 1-acyl-sn-glycerol 3-phosphate + holo-[acyl-carrier protein]  (intracellular)
   Genes: MetaCyc_GHBK_1867_MONOMER
   KEGG R09380

81. MNXR38093_i, EC 2.3.1.191
   H(+) + UDP-2,3-bis(3-hydroxytetradecanoyl)-D-glucosamine(2-) + holo-[acyl-carrier protein] <=> UDP-3-O-[(3R)-3-hydroxytetradecanoyl]-D-glucosamine(1-) + an (3R)-3-hydroxymyristoyl-[acp]  (intracellular)
   Genes: MetaCyc_GHBK_565_MONOMER

82. MNXR23878_i, EC 1.1.1.100
   H(+) + NADPH + a 3-oxo-myristoyl-[acp] <=> NADP(+) + an (3R)-3-hydroxymyristoyl-[acp]  (intracellular)

83. MNXR38095_i, EC 2.3.1.129
   UDP-N-acetyl-alpha-D-glucosamine(2-) + an (3R)-3-hydroxymyristoyl-[acp] <=> UDP-3-O-[(3R)-3-hydroxytetradecanoyl]-N-acetyl-alpha-D-glucosamine + holo-[acyl-carrier protein]  (intracellular)
   Genes: MetaCyc_GHBK_567_MONOMER

84. MNXR37887_i, EC 3.1.2.14
   H2O + a palmitoyl-[acp] <=> H(+) + palmitate + holo-[acyl-carrier protein]  (intracellular)

85. MNXR63775_i, EC 3.1.2.14
   H2O + a stearoyl-[acp] <=> H(+) + stearate + holo-[acyl-carrier protein]  (intracellular)

86. MNXR36778_i, EC 2.3.1.179
   a 3-oxo-cis-vaccenoyl-[acp] + CO(2) + holo-[acyl-carrier protein] <=> a palmitoleoyl-[acp] + a malonyl-[acp]  (intracellular)

87. MNXR37888_i, EC 3.1.2.14
   H2O + a palmitoleoyl-[acp] <=> H(+) + holo-[acyl-carrier protein] + palmitoleate  (intracellular)

88. MNXR37890_i, EC 3.1.2.14
   H(+) + cis-vaccenate + holo-[acyl-carrier protein] <=> a cis-vaccenoyl-[acp] + H2O  (intracellular)

89. MNXR23894_i
   H(+) + a cis-vaccen-2-enoyl-[acp] + NADPH <=> a cis-vaccenoyl-[acp] + NADP(+)  (intracellular)

90. RXN-14050
   1-pyrroline-3-hydroxy-5-carboxylate + NADP(+) + 2 H2O <=> NADPH + H(+) + 4-hydroxy-L-glutamate: C5H8NO5  (intracellular)
   Genes: MetaCyc_GHBK_938_MONOMER

91. MNXR20967_i, EC 1.3.1.10
   H(+) + a trans-Δ3-cis-Δ7-tetradecenoyl-[acp] + NADPH <=> a cis-Δ7-tetradecenoyl-[acp] + NADP(+)  (intracellular)

92. MNXR37316_i, EC 2.3.1.41
   a 3-oxo-cis-Δ9-hexadecenoyl-[acp] + CO(2) + holo-[acyl-carrier protein] <=> a cis-Δ7-tetradecenoyl-[acp] + a malonyl-[acp]  (intracellular)

93. MNXR37931_i
   a cis-Δ3-decenoyl-[acp] + a malonyl-[acp] <=> a 3-oxo-cis-Δ5-dodecenoyl-[acp] + CO(2) + holo-[acyl-carrier protein]  (intracellular)

94. MNXR24130_i, EC 1.1.1.100
   H(+) + a 3-oxo-cis-Δ5-dodecenoyl-[acp] + NADPH <=> a 3R-hydroxy cis Δ5-dodecenoyl-[acp] + NADP(+)  (intracellular)
   Genes: MetaCyc_GHBK_477_MONOMER or MetaCyc_GHBK_1210_MONOMER or MetaCyc_GHBK_1595_MONOMER or MetaCyc_GHBK_1879_MONOMER

95. MNXR24131_i, EC 4.2.1.59
   a trans-Δ3-cis-Δ5-dodecenoyl-[acp] + H2O <=> a 3R-hydroxy cis Δ5-dodecenoyl-[acp]  (intracellular)

96. MNXR20971_i, EC 1.3.1.10
   H(+) + a trans-Δ3-cis-Δ9-hexadecenoyl-[acp] + NADPH <=> NADP(+) + a palmitoleoyl-[acp]  (intracellular)

97. MNXR37224_i, EC 2.3.1.-
   (KDO)2-(palmitoleoyl)-lipid IVA + holo-[acyl-carrier protein] <=> a palmitoleoyl-[acp] + (KDO)2-lipid IVA  (intracellular)

98. MNXR24132_i, EC 1.3.1.10
   H(+) + a trans-Δ3-cis-Δ5-dodecenoyl-[acp] + NADPH <=> a cis-Δ5-dodecenoyl-[acp] + NADP(+)  (intracellular)

99. MNXR37315_i, EC 2.3.1.41
   a 3-oxo-cis-Δ7-tetradecenoyl-[acp] + CO(2) + holo-[acyl-carrier protein] <=> a cis-Δ5-dodecenoyl-[acp] + a malonyl-[acp]  (intracellular)
   Genes: MetaCyc_GHBK_228_MONOMER or MetaCyc_GHBK_886_MONOMER or MetaCyc_GHBK_1903_MONOMER

100. MNXR37790_i
   a 3-oxo-petroslinoyl-[acp] + CO(2) + holo-[acyl-carrier protein] <=> a Δ4-hexadecenoyl-[acp] + a malonyl-[acp]  (intracellular)

101. MNXR62017_i, EC 2.3.1.39
   H(+) + holo-[acyl-carrier protein] + malonyl-CoA <=> CoA + a malonyl-[acp]  (intracellular)
   Genes: MetaCyc_GHBK_1596_MONOMER

102. MNXR37413_i, EC 2.3.1.41
   a 3-oxo-pimelyl-[acp] methyl ester + CO(2) + holo-[acyl-carrier protein] <=> a glutaryl-[acp] methyl ester + a malonyl-[acp]  (intracellular)
   Genes: MetaCyc_GHBK_228_MONOMER or MetaCyc_GHBK_886_MONOMER or MetaCyc_GHBK_1903_MONOMER

103. MNXR21508_i, EC 1.3.1.10
   H(+) + an enoylglutaryl-[acp] methyl ester + NADPH <=> a glutaryl-[acp] methyl ester + NADP(+)  (intracellular)

104. RXN-14014
   (4S)-4-hydroxy-2,3,4,5-tetrahydro-(2S)-dipicolinate + NADPH + H(+) <=> (S)-2,3,4,5-tetrahydrodipicolinate(2-) + NADP(+) + H2O  (intracellular)
   Genes: MetaCyc_GHBK_49_MONOMER

105. 5,6,7,8-Tetrahydrobiopterin:NADP+ oxidoreductase, EC 1.5.1.33
   5,6,7,8-tetrahydrobiopterin + 2 NADP(+) <=> 2 H(+) + biopterin + 2 NADPH  (intracellular)
   Genes: MetaCyc_GHBK_469_MONOMER
   KEGG R01812

106. S-(hydroxymethyl)glutathione:NADP+ oxidoreductase, EC 1.1.1.284
   H(+) + NADPH + S-formylglutathionate(1-) <=> S-(hydroxymethyl)glutathione(1-) + NADP(+)  (intracellular)
   Genes: MetaCyc_GHBK_460_MONOMER
   KEGG R07140

107. MNXR3146_i, EC 1.1.1.86
   H(+) + (S)-2-hydroxy-2-ethyl-3-oxobutanoate + NADPH <=> (2R,3R)-2,3-dihydroxy-3-methylpentanoate + NADP(+)  (intracellular)
   Genes: MetaCyc_GHBK_1588_MONOMER

108. MNXR20300_i, EC 1.3.1.34
   H(+) + trans-Δ2, cis-Δ4-decadienoyl-CoA + NADPH <=> NADP(+) + trans-dec-2-enoyl-CoA  (intracellular)
   Genes: MetaCyc_GHBK_1567_MONOMER

109. MNXR22954_i, EC 1.3.1.34
   H(+) + NADP(+) + a trans-3-enoyl-CoA <=> a 2-trans-4-cis-dienoyl-CoA + NADPH  (intracellular)
   Genes: MetaCyc_GHBK_1567_MONOMER

110. MNXR22202_i, EC 1.3.1.34
   NADPH + a trans-2,trans-4-dienoyl-CoA <=> NADP(+) + a trans-3-enoyl-CoA  (intracellular)
   Genes: MetaCyc_GHBK_1567_MONOMER

111. MNXR22990_i, EC 1.3.1.34
   H(+) + NADPH + a trans-2,trans-4-dienoyl-CoA <=> a trans-2-enoyl-CoA + NADP(+)  (intracellular)
   Genes: MetaCyc_GHBK_1567_MONOMER

112. MNXR20332_i, EC 5.3.3.8
   a cis-3-enoyl-CoA <=> a trans-2-enoyl-CoA  (intracellular)
   Genes: MetaCyc_GHBK_93_MONOMER

113. MNXR20333_i, EC 4.2.1.17, 4.2.1.74
   H2O + a trans-2-enoyl-CoA <=> a (3S)-3-hydroxyacyl-CoA  (intracellular)
   Genes: MetaCyc_GHBK_93_MONOMER or MetaCyc_GHBK_1517_MONOMER

114. MNXR20609_i, EC 5.1.2.3
   a (3R)-3-hydroxyacyl-CoA <=> a (3S)-3-hydroxyacyl-CoA  (intracellular)
   Genes: MetaCyc_GHBK_93_MONOMER

115. MNXR61444_i, EC 1.1.1.211, 1.1.1.35
   H(+) + NADH(2-) + 3-oxo-fatty acyl-CoA(4-) <=> a (3S)-3-hydroxyacyl-CoA + NAD(+)  (intracellular)
   Genes: MetaCyc_GHBK_93_MONOMER

116. Dihydrolipoamide:NAD+ oxidoreductase, EC 1.8.1.4
   H(+) + NADH(2-) + lipoamide <=> (R)-dihydrolipoamide + NAD(+)  (intracellular)
   Genes: MetaCyc_GHBK_75_MONOMER or MetaCyc_GHBK_1704_MONOMER
   KEGG R01698

117. MNXR55828_i, EC 2.3.1.12
   (R)-dihydrolipoamide + acetyl-CoA(4-) <=> CoA + S-acetyldihydrolipoamide  (intracellular)
   Genes: MetaCyc_GHBK_916_MONOMER

118. MNXR61473_i, EC 1.8.1.4
   H(+) + NADH(2-) + a [lipoyl-carrier protein] N6-lipoyl-L-lysine <=> a [lipoyl-carrier protein] N6-dihydrolipoyl-L-lysine + NAD(+)  (intracellular)
   Genes: MetaCyc_GHBK_75_MONOMER or MetaCyc_GHBK_1704_MONOMER

119. MNXR22918_i, EC 1.8.1.4
   H(+) + NADH(2-) + an [apo BCAA dehydrogenase E2 protein] N6-lipoyl-L-lysine <=> an [apo BCAA dehydrogenase E2 protein] N6-dihydrolipoyl-L-lysine + NAD(+)  (intracellular)

120. MNXR19382_i, EC 2.3.1.168
   isobutyryl-CoA + an [apo BCAA dehydrogenase E2 protein] N6-dihydrolipoyl-L-lysine <=> an [apo BCAA dehydrogenase E2 protein] N6-S-[2-methylpropanoyl]dihydrolipoyl-L-lysine + CoA  (intracellular)

121. MNXR61463_i, EC 1.2.4.4
   H(+) + 3-methyl-2-oxobutanoate + an [apo BCAA dehydrogenase E2 protein] N6-lipoyl-L-lysine <=> an [apo BCAA dehydrogenase E2 protein] N6-S-[2-methylpropanoyl]dihydrolipoyl-L-lysine + CO(2)  (intracellular)

122. MNXR20389_i, EC 1.4.4.2
   glycine + a [glycine-cleavage complex H protein] N6-lipoyl-L-lysine <=> a [glycine-cleavage complex H protein] N6-aminomethyldihydrolipoyl-L-lysine + CO(2)  (intracellular)
   Genes: MetaCyc_GHBK_1308_MONOMER or MetaCyc_GHBK_1310_MONOMER

123. MNXR55115_i, EC 3.5.1.6
   H(+) + H(+) + 3-ureido-isobutyrate + H2O <=> CO(2) + NH4(+) + (R)-3-aminoisobutyric acid zwitterion  (intracellular)

124. MNXR63219_i
   H(+) + a 2(R)-hydroperoxy fatty acid <=> CO(2) + H2O + fatty aldehyde  (intracellular)

125. MNXR64144_i, EC 1.2.1.-
   H2O + fatty aldehyde + NAD(+) <=> 2 H(+) + NADH(2-) + a 2,3,4-saturated fatty acid  (intracellular)
   Genes: MetaCyc_GHBK_575_MONOMER

126. MNXR64197_i, EC 3.1.2.2
   H2O + a 2,3,4-saturated fatty acyl CoA <=> H(+) + CoA + a 2,3,4-saturated fatty acid  (intracellular)
   Genes: MetaCyc_GHBK_1170_MONOMER or MetaCyc_GHBK_1868_MONOMER

127. MNXR61858_i, EC 6.2.1.3
   diphosphate(3-) + AMP + a 2,3,4-saturated fatty acyl CoA <=> CoA + ATP + a 2,3,4-saturated fatty acid  (intracellular)
   Genes: MetaCyc_GHBK_1418_MONOMER or MetaCyc_GHBK_1419_MONOMER

128. MNXR24110_i, EC 1.8.1.4
   H(+) + NADH(2-) + a [pyruvate dehydrogenase E2 protein] N6-lipoyl-L-lysine <=> a [pyruvate dehydrogenase E2 protein] N6-dihydrolipoyl-L-lysine + NAD(+)  (intracellular)

129. MNXR24111_i, EC 2.3.1.12
   CoA + a [pyruvate dehydrogenase E2 protein] N6-S-acetyldihydrolipoyl-L-lysine <=> a [pyruvate dehydrogenase E2 protein] N6-dihydrolipoyl-L-lysine + acetyl-CoA(4-)  (intracellular)
   Genes: MetaCyc_GHBK_916_MONOMER

130. MNXR61852_i, EC 6.4.1.2
   H(+) + ADP + phosphate + malonyl-CoA <=> acetyl-CoA(4-) + ATP + bicarbonate  (intracellular)
   Genes: MetaCyc_GHBK_863_MONOMER or MetaCyc_GHBK_1459_MONOMER or MetaCyc_GHBK_1657_MONOMER

131. MNXR20175_i, EC 6.3.4.14
   H(+) + a carboxylated-biotinylated [BCCP dimer] + ADP + phosphate <=> ATP + bicarbonate + a biotinylated [BCCP dimer]  (intracellular)